2702.505 (emmamglass/bacterialvaginosis_interactions): Metabolism of xenobiotics by cytochrome P450
Organism: Gardnerella vaginalis
20 reactions and 2 genes.
The model file names no subsystems; reactions are grouped by the subsystem or pathway that their identifiers have in BiGG, VMH, KEGG or MetaCyc, so a group may be only a fragment of its pathway.
The model names genes by KEGG entries, such as gvg:HMPREF0421_20841. These are probably homologs, not this organism's own genes.

- Chloral hydrate + NADH + H+ ⇌ Trichloroethanol + H2O + NAD in the cytosol. Trichloroethanol:NAD+ oxidoreductase (EC 1.1.1.1), encoded by gvg:HMPREF0421_20841.
- GSH + 2,3-Epoxyaflatoxin B1 ⇌ Aflatoxin B1exo-8,9-epoxide-GSH in the cytosol. glutathione-S-transferase (EC 2.5.1.18), encoded by abs:AZOBR_p1130155.
- 2,2-Dichlorooxirane + GSH ⇌ 2-(S-Glutathionyl)acetyl chloride + Cl- + H+ in the cytosol. 1,1-Dichloroethylene-Epoxide:Glutathione S-(Chloroepoxyethyl)Transferase [2-(S-Glutathionyl)Acetyl-Chloride-Forming] (EC 2.5.1.18), encoded by abs:AZOBR_p1130155.
- TCE + GSH ⇌ DCVG + H+ + Cl- in the cytosol. Trichloroethene:Glutathione S-(1,2-Dichlorovinyl)Transferase (EC 2.5.1.18), encoded by abs:AZOBR_p1130155.
- GSH + 2-(S-Glutathionyl)acetyl chloride ⇌ 2-(S-Glutathionyl)acetyl glutathione + H+ + Cl- in the cytosol. 2-(S-Glutathionyl)Acetyl-Chloride:Glutathione 2-(S-Glutathionyl)Acetyltransferase (EC 2.5.1.18), encoded by abs:AZOBR_p1130155.
- Chloroacetyl chloride + GSH ⇌ S-(2-Chloroacetyl)glutathione + H+ + Cl- in the cytosol. Chloroacetyl-Chloride:Glutathione S-Chloroacetyltransferase (EC 2.5.1.18), encoded by abs:AZOBR_p1130155.
- 1-Nitronaphthalene-5,6-oxide + GSH ⇌ 1-Nitro-5-hydroxy-6-glutathionyl-5,6-dihydronaphthalene in the cytosol. 1-Nitro-5-Hydroxy-6-Glutathionyl-5,6-Dihydronaphthalene Glutathione-Lyase (Epoxide-Forming) (EC 2.5.1.18), encoded by abs:AZOBR_p1130155.
- 1-Nitronaphthalene-7,8-oxide + GSH ⇌ 1-Nitro-7-hydroxy-8-glutathionyl-7,8-dihydronaphthalene in the cytosol. 1-Nitro-7-Hydroxy-8-Glutathionyl-7,8-Dihydronaphthalene Glutathione-Lyase (Epoxide-Forming) (EC 2.5.1.18), encoded by abs:AZOBR_p1130155.
- Bromobenzene-2,3-oxide + GSH ⇌ 2,3-Dihydro-2-S-glutathionyl-3-hydroxy bromobenzene in the cytosol. 2,3-Dihydro-2-S-Glutathionyl-3-Hydroxy Bromobenzene Glutathione-Lyase (Epoxide-Forming) (EC 2.5.1.18), encoded by abs:AZOBR_p1130155.
- Benzo[a]pyrene-cis-7,8-dihydrodiol + GSH ⇌ 7,8-Dihydro-7-hydroxy-8-S-glutathionyl-benzo[a]pyrene + H2O in the cytosol. 7,8-dihydro-7-hydroxy-8-S-glutathionyl-benzo[a]pyrene hydrolase (EC 2.5.1.18), encoded by abs:AZOBR_p1130155.
- (1S,2R)-Naphthalene epoxide + GSH ⇌ (1S)-Hydroxy-(2S)-glutathionyl-1,2-dihydronaphthalene in the cytosol. (1S)-Hydroxy-(2S)-Glutathionyl-1,2-Dihydronaphthalene Glutathione-Lyase (Epoxide-Forming) (EC 2.5.1.18), encoded by abs:AZOBR_p1130155.
- 2,2-Dichloroacetaldehyde + GSH ⇌ S-(2,2-Dichloro-1-hydroxy)ethyl glutathione in the cytosol. S-(2,2-Dichloro-1-Hydroxy)Ethyl-Glutathione 2,2-Dichloroacetaldehyde-Lyase (Glutathione-Forming) (EC 2.5.1.18), encoded by abs:AZOBR_p1130155.
- Benzo[a]pyrene-4,5-oxide + GSH ⇌ 4,5-Dihydro-4-hydroxy-5-S-glutathionyl-benzo[a]pyrene in the cytosol. 4,5-Dihydro-4-Hydroxy-5-S-Glutathionyl-Benzo[A]Pyrene Glutathione-Lyase (Epoxide-Forming) (EC 2.5.1.18), encoded by abs:AZOBR_p1130155.
- 2-Bromoacetaldehyde + GSH ⇌ HBr + S-(Formylmethyl)glutathione + H+ in the cytosol. 2-Bromoacetaldehyde:Glutathione S-(Formylmethyl)Transferase (EC 2.5.1.18), encoded by abs:AZOBR_p1130155.
- 1,2-Dibromoethane + GSH ⇌ Glutathione episulfonium ion + H+ + 2 HBr in the cytosol. 1,2-Dibromoethane:Glutathione Ethylenetransferase (EC 2.5.1.18), encoded by abs:AZOBR_p1130155.
- GSH + (1S,2R)-Naphthalene epoxide ⇌ (1R)-Glutathionyl-(2R)-hydroxy-1,2-dihydronaphthalene in the cytosol. (1R)-Glutathionyl-(2R)-Hydroxy-1,2-Dihydronaphthalene Glutathione-Lyase (Epoxide-Forming) (EC 2.5.1.18), encoded by abs:AZOBR_p1130155.
- Bromobenzene-3,4-oxide + GSH ⇌ 3,4-Dihydro-3-hydroxy-4-S-glutathionyl bromobenzene in the cytosol. 3,4-Dihydro-3-Hydroxy-4-S-Glutathionyl Bromobenzene Glutathione-Lyase (Epoxide-Forming) (EC 2.5.1.18), encoded by abs:AZOBR_p1130155.
- GSH + 1-Nitronaphthalene-5,6-oxide ⇌ 1-Nitro-5-glutathionyl-6-hydroxy-5,6-dihydronaphthalene in the cytosol. 1-Nitro-5-Glutathionyl-6-Hydroxy-5,6-Dihydronaphthalene Glutathione-Lyase (Epoxide-Forming) (EC 2.5.1.18), encoded by abs:AZOBR_p1130155.
- (1R,2S)-Naphthalene epoxide + GSH ⇌ (1R)-Hydroxy-(2R)-glutathionyl-1,2-dihydronaphthalene in the cytosol. (1R)-Hydroxy-(2R)-Glutathionyl-1,2-Dihydronaphthalene Glutathione-Lyase (Epoxide-Forming) (EC 2.5.1.18), encoded by abs:AZOBR_p1130155.
- GSH + 1-Nitronaphthalene-7,8-oxide ⇌ 1-Nitro-7-glutathionyl-8-hydroxy-7,8-dihydronaphthalene in the cytosol. 1-Nitro-7-Glutathionyl-8-Hydroxy-7,8-Dihydronaphthalene Glutathione-Lyase (Epoxide-Forming) (EC 2.5.1.18), encoded by abs:AZOBR_p1130155.